phenylalanine degradation, tyrosinen metabolism in an organism or community that the file does not name
Subsystem of complete metabolite info (LewisLabUCSD/celegans_reconciliation), a genome-scale metabolic model of an organism or community that the file does not name. It holds 4 reactions and 3 genes.

- hexc [nucleus] + nrdh_ox [extracellular space] => 4 Maleylacetoacetate C8H6O6 [cytosol] + Guanine [mitochondrion]. Homogentisate 1,2-dioxygenase (EC 1.13.11.5), encoded by hgo-1. proteins: W06D4.1
- 4 Maleylacetoacetate C8H6O6 <=> 4 Fumarylacetoacetate C8H6O6 in the cytosol. Maleylacetoacetate isomerase (EC 5.2.1.2), encoded by gst-42. proteins: D1053.1
- 4 Fumarylacetoacetate C8H6O6 [cytosol] + h_i [cytosol] <=> Acetoacetate [cytosol] + Guanine [mitochondrion] + L-Fucose 1-phosphate [nucleus]. Fumarylacetoacetase (EC 3.7.1.2), encoded by K10C2.4. proteins: K10C2.4
- Hexacosanoyl CoA n C260CoA C47H82N7O17P3S [cytosol] + Norepinephrine [extracellular space] => 4 Maleylacetoacetate C8H6O6 [nucleus] + guln [cytosol]. Homogentisate 1,2-dioxygenase (EC 1.13.11.5), encoded by hgo-1. proteins: W06D4.1